1496.6009.PATRIC.KEGGprot.bhi (csbl/cdifficile_diet_interactions), a genome-scale metabolic model of an organism or community that the file does not name: subsystems with one or two reactions
The model file names no subsystems; reactions are grouped by the subsystem or pathway that their identifiers have in BiGG, VMH, KEGG or MetaCyc, so a group may be only a fragment of its pathway.
Gene identifiers with a prefix, such as cdf:CD630_07230, appear to be sequence matches in KEGG and can belong to other species.

- NAD + CoA + Pyruvate ⇌ NADH + CO2 + Acetyl-CoA in the cytosol. Pyruvate Dehydrogenase (EC 1.2.1.-, 1.2.1.M10, 1.2.4.1), encoded by cdf:CD630_07230 or cdf:CD630_00380 or lgo:JCM16774_1759 or cdc:CD196_0040 or lhf:JCM16775_0837.
Subsystem: pyruvate fermentation to acetate and lactate I

- 2-Oxoglutarate + NAD + CoA ⇌ Succinyl-CoA + NADH + CO2 in the cytosol. 2-Oxoglutarate dehydrogenase complex (EC 1.2.1.M9, 1.2.4.2, 1.8.1.4), encoded by cdf:CD630_07230 or cdc:CD196_0040.
Subsystem: superpathway of cytosolic glycolysis (plants), pyruvate dehydrogenase and TCA cycle

- ribose-5-phosphate + Aminofructose 6-phosphate ⇌ Iminoerythrose 4-phosphate + Sedoheptulose7-phosphate in the cytosol. 1-deoxy-1-imino-D-erythrose 4-phosphate synthase (EC 2.2.1.1), encoded by apv:Apar_0129 or rfa:A3L23_04943 or cdf:CD630_34590 or cdf:CD630_23220 or cdf:CD630_34600 or cdf:CD630_23210.
Subsystem: Biosynthesis of ansamycins

- D-fructose-6-phosphate + Glyceraldehyde3-phosphate ⇌ D-Erythrose4-phosphate + D-Xylulose5-phosphate in the cytosol. Transketolase, Putative (EC 2.2.1.1), encoded by apv:Apar_0129 or rfa:A3L23_04943 or cdf:CD630_34590 or cdf:CD630_23220 or cdf:CD630_34600 or cdf:CD630_23210.
- Glycerone-phosphate + D-Erythrose4-phosphate ⇌ Sedoheptulose 1,7-bisphosphate in the cytosol. Sedoheptulose 1,7-Bisphosphate D-Glyceraldehyde-3-Phosphate-Lyase (EC 4.1.2.-, 4.1.2.13), encoded by cdf:CD630_31350 or cdc:CD196_0388.
Subsystem: Carbon fixation in photosynthetic organisms

- dTDP-3-amino-3,6-dideoxy-alpha-D-galactopyranose + 2-Oxoglutarate ⇌ TDP-3-keto-6-deoxy--alphaD-galactose + L-Glutamate in the cytosol. Dtdp-3-Amino-3,6-Dideoxy-Alpha-D-Galactopyranose:2-Oxoglutarate Aminotransferase (EC 2.6.1.90), encoded by ag:AAS55722.
- dTDP-4-oxo-6-deoxy-D-glucose ⇌ TDP-3-keto-6-deoxy--alphaD-galactose in the cytosol. Dtdp-4-Dehydro-6-Deoxy-Alpha-D-Glucopyranose:Dtdp-3-Dehydro-6-Deoxy-Alpha-D-Galactopyranose Isomerase (EC 5.3.2.3), encoded by ag:AAS55720.
Subsystem: dTDP-3-acetamido-alpha-D-fucose biosynthesis

- Molybdopterin + ATP ⇌ 5'-O-{[({[(5aR,8R,9aR)-2-amino-4-oxo-6-sulfanyl-7-sulfido-3,5,5a,8,9a,10-hexahydro-4H-pyrano[3,2-g]pteridin-8-yl]methoxy}phosphinato)oxy]phosphinato}adenosine + PPi in the cytosol. ATP:molybdopterin adenylyltransferase (EC 2.7.7.75), encoded by pdc:CDIF630_01900 or psub:Pelsub_P1356.
- Molybdate + 5'-O-{[({[(5aR,8R,9aR)-2-amino-4-oxo-6-sulfanyl-7-sulfido-3,5,5a,8,9a,10-hexahydro-4H-pyrano[3,2-g]pteridin-8-yl]methoxy}phosphinato)oxy]phosphinato}adenosine + H+ ⇌ Mo-molybdopterin + H2O + AMP in the cytosol. Adenylyl-Molybdopterin:Molybdate Molybdate Transferase (Amp-Forming) (EC 2.10.1.1), encoded by dde:Dde_3228 or jaz:YQ44_04480 or vsh:BSZ05_14525 or cdf:CD630_10810 or aai:AARI_04680 or iva:Isova_2221 or lxl:KDY119_02433.
Subsystem: molybdenum cofactor biosynthesis

- NADPH + FMN + H+ ⇌ NADP + FMNH2 in the cytosol. FMN reductase (EC 1.5.1.-, 1.5.1.29, 1.5.1.38), encoded by shv:AAT16_09605 or bay:RBAM_004110 or bmur:ABE28_013650.
- NAD + FMNH2 ⇌ NADH + FMN + H+ in the cytosol. FMNH2:NAD+ oxidoreductase (EC 1.5.1.-, 1.5.1.29, 1.5.1.39), encoded by bay:RBAM_004110.
Subsystem: Butirosin and neomycin biosynthesis

- Glycerone + Phosphoenolpyruvate → Pyruvate + Glycerone-phosphate in the cytosol. Phosphoenolpyruvate:glycerone phosphotransferase (EC 2.7.1.121), encoded by aua:M673_19535 or alf:CFBP5473_16445 or mant:BHD05_11420.
Subsystem: glycerol degradation V

- Undecaprenylphosphate + UDP-N-acetylglucosamine ⇌ Undecaprenyl diphospho N-acetyl-glucosamine + UMP in the cytosol. Udp-N-Acetyl-D-Glucosamine:Undecaprenyl-Phosphate N-Acetyl-D-Glucosamine Phosphotransferase (EC 2.7.8.33), encoded by pdc:CDIF630_01367.
Subsystem: enterobacterial common antigen biosynthesis

- H2O + Trehalose 6-phosphate ⇌ beta-D-Glucose + beta-D-Glucose 6-phosphate in the cytosol. R06113 (EC 3.2.1.122, 3.2.1.93), encoded by elp:P12B_c3817 or cdf:CD630_25090 or pdc:CDIF630_01494 or cdf:CD630_30910 or cdf:CD630_30600 or cdf:CD630_08640.
Subsystem: trehalose degradation I (low osmolarity)

- Corrinoid + H+ + 5-Methyltetrahydrofolate ⇌ Methylcorrinoid + Tetrahydrofolate in the cytosol. 5-Methyltetrahydrofolate:Corrinoid Co-Methyltransferase (EC 2.1.1.-, 2.1.1.258, 2.3.1.169), encoded by cdf:CD630_07270.
- Succinyl-CoA + L-Malate ⇌ Malyl-CoA + Succinate in the cytosol. Succinyl-Coa:Malate Coa-Transferase (EC 2.8.3.-, 2.8.3.22), encoded by cau:Caur_0178.
Subsystem: Carbon fixation pathways in prokaryotes

- 2-Hydroxy-5-methyl-cis,cis-muconic semialdehyde + H2O → 2-Hydroxy-cis-hex-2,4-dienoate + Formate + H+ in the cytosol. 2-Hydroxy-5-methyl-cis,cis-muconic-semialdehyde formylhydrolase (EC 3.7.1.9), encoded by pnp:IJ22_48610.
Subsystem: Xylene degradation

- Acetyl-CoA + Butyryl-CoA ⇌ 3-Oxohexanoyl-CoA + CoA in the cytosol. Acetyl-Coa C-Acyltransferase, Putative / 3-Ketoacyl-Coa Thiolase, Putative (EC 2.3.1.16, 2.3.1.9), encoded by cdf:CD630_10590 or cdf:CD630_29700 or cdc:CD196_2517.
- H2O + Palmitoyl-CoA → CoA + H+ + Palmitate in the cytosol. Palmitoyl-Coa Deacylase (EC 3.1.2.2, 3.1.2.22), encoded by hhy:Halhy_3688 or rst:ATY39_10555.
Subsystem: Fatty acid elongation

- Ciliatine + Pyruvate ⇌ Phosphonoacetaldehyde + L-Alanine in the cytosol. (2-Aminoethyl)phosphonate:pyruvate aminotransferase (EC 2.6.1.37), encoded by cdf:CD630_07400.
- Phosphonoacetaldehyde + H2O → Phosphate + H+ + Acetaldehyde in the cytosol. 2-Phosphonoacetaldehyde phosphonohydrolase (EC 3.11.1.1), encoded by cdf:CD630_28490.
Subsystem: Phosphonate and phosphinate metabolism

- D-Ribulose5-phosphate ⇌ D-Arabinose5-phosphate in the cytosol. D-Arabinose-5-Phosphate Aldose-Ketose-Isomerase (EC 5.3.1.13), encoded by ncb:C0V82_16690 or pdc:CDIF630_03951 or pdc:CDIF630_03312.
Subsystem: superpathway of (Kdo)2-lipid A biosynthesis

- N-Cyclohexylformamide + H+ ⇌ Cyclohexyl isocyanide + H2O in the cytosol. N-cyclohexylformamide hydro-lyase (EC 4.2.1.103), encoded by mey:TM49_15320 or atp:ATR_0560.
- 2-Oxepanone + H2O → 6-Hydroxyhexanoate + H+ in the cytosol. epsilon-Caprolactone lactonohydrolase (EC 3.1.1.-, 3.1.1.17), encoded by kphy:AOZ06_24390 or lmoi:VV02_16325.
Subsystem: Caprolactam degradation

- 3-Hydroxybutanoyl-CoA + NADP ⇌ NADPH + H+ + Acetoacetyl-CoA in the cytosol. (S)-3-Hydroxybutanoyl-CoA:NADP+ oxidoreductase (EC 1.1.1.157, 1.1.1.36), encoded by cdf:CD630_10580.
Subsystem: acetyl-CoA fermentation to butanoate II

- (+)-chiro-inositol + NAD ⇌ (2R,3R,4S,5S,6R)-2,3,4,5,6-pentahydroxycyclohexanone + NADH + H+ in the cytosol. D-Chiro-Inositol:Nad+ Oxidoreductase (EC 1.1.1.18, 1.1.1.369), encoded by str:Sterm_4008 or phy:AJ81_08215.
- scyllo-Inositol + NADP ⇌ NADPH + H+ + 2-Inosose in the cytosol. scyllo-inositol:NADP+ oxidoreductase (EC 1.1.1.-, 1.1.1.371), encoded by cdf:CD630_28550.
Subsystem: Inositol phosphate metabolism

- Dolichyl phosphate + H+ + GDP-mannose ⇌ Dolichyl phosphate D-mannose + GDP in the cytosol. GDPmannose:dolichyl-phosphate O-beta-D-mannosyltransferase (EC 2.4.1.83), encoded by clg:Calag_0379 or hals:D7D81_14135.
Subsystem: N-Glycan biosynthesis

- ATP + D-Alanine + D-Lactate ⇌ (2R)-2-(D-Alanyloxy)propanoic acid + ADP + Phosphate in the cytosol. D-Alanine:(R)-Lactate Ligase (Adp-Forming) (EC 6.1.2.1), encoded by efa:EF2294.
Subsystem: vancomycin resistance I

- Lycopene → gamma-Carotene in the cytosol. Lycopene Beta-Cyclase (EC 5.5.1.19), encoded by ava:Ava_4521.
Subsystem: Carotenoid biosynthesis

- (2-Naphthyl)methanol + NAD ⇌ 2-Naphthaldehyde + NADH + H+ in the cytosol. Alcohol:Nad+ Oxidoreductase (EC 1.1.1.1), encoded by cdf:CD630_03340 or pfu:PF0075 or toc:Toce_0214 or pdc:CDIF630_03250 or pdc:CDIF630_03291.
- 1-Naphthalenemethanol + NAD ⇌ 1-Naphthaldehyde + NADH + H+ in the cytosol. 1-Hydroxymethylnaphthalene:Nad+ Oxidoreductase (EC 1.1.1.1), encoded by cdf:CD630_03340 or pfu:PF0075 or toc:Toce_0214 or pdc:CDIF630_03250 or pdc:CDIF630_03291.
Subsystem: Naphthalene degradation

- (E)-Cinnamoyl-CoA + PLCT ⇌ (R)-Phenyllactyl-CoA + (E)-Cinnamate + H+ in the cytosol. (E)-cinnamoyl-CoA:(R)-phenyllactate CoA-transferase (EC 2.8.3.17), encoded by cby:CLM_3725 or piv:NCTC13079_00074.
Subsystem: Tropane, piperidine and pyridine alkaloid biosynthesis

- H2O + H+ + 5-Methylthioadenosine ⇌ 5'-Deoxy-5'-methylthioinosine + NH3 in the cytosol. S-Methyl-5'-Thioadenosine Amidohydrolase (EC 3.5.4.31), encoded by cdf:CD630_20890 or abao:BEQ56_08585 or cdf:CD630_20820 or barc:AOA65_0527 or cdf:CD630_27050.
Subsystem: S-methyl-5'-thioadenosine degradation III

- Glu-tRNA(Gln) + H2O + ATP + L-Glutamine ⇌ Gln-tRNA(Gln) + ADP + Phosphate + L-Glutamate + H+ in the cytosol. Glu-Trna(Gln):L-Glutamine Amido-Ligase(Adp-Forming) (EC 6.3.5.7), encoded by meth:MBMB1_0186.
Subsystem: Aminoacyl-tRNA biosynthesis

- H+ + H2CO3 ⇌ H2O + CO2 in the cytosol. Carbonic acid hydro-lyase (EC 4.2.1.1), encoded by cdf:CD630_22130 or aza:AZKH_0511.
Subsystem: cyanate degradation

- (S)-4-Hydroxymandelate + FMN ⇌ 4-Hydroxybenzoylformate + FMNH2 in the cytosol. rxn04482, encoded by pdc:CDIF630_02628 or pdc:CDIF630_01416.
Subsystem: Biosynthesis of vancomycin group antibiotics

- 3-Hydroxy-3-(4-methylpent-3-en-1-yl)glutaryl-CoA ⇌ 7-Methyl-3-oxo-6-octenoyl-CoA + Acetate in the cytosol. 3-Hydroxy-3-(4-Methylpent-3-En-1-Yl)Glutaryl-Coa Acetate-Lyase (7-Methyl-3-Oxooct-6-Enoyl-Coa-Forming) (EC 4.1.3.26, 4.1.3.4), encoded by cdf:CD630_07970.
Subsystem: Geraniol degradation

- HMG-CoA → Acetoacetate + Acetyl-CoA in the cytosol. Hydroxymethylglutaryl Coenzyme A Lyase (EC 4.1.3.4), encoded by cdf:CD630_07970.
- (R)-3-Hydroxybutanoate + NAD ⇌ NADH + H+ + Acetoacetate in the cytosol. 3-Hydroxybutanoate:Nad+ Oxidoreductase, Glyoxysome (EC 1.1.1.30), encoded by cdf:CD630_26790.
Subsystem: Synthesis and degradation of ketone bodies

- Chloral hydrate + NADH + H+ ⇌ Trichloroethanol + H2O + NAD in the cytosol. Trichloroethanol:NAD+ oxidoreductase (EC 1.1.1.1), encoded by pfu:PF0075 or toc:Toce_0214.
Subsystem: Metabolism of xenobiotics by cytochrome P450

- Retinol + NAD ⇌ Retinal + NADH + H+ in the cytosol. Retinol Dehydrogenase (EC 1.1.1.1, 1.1.1.105), encoded by pfu:PF0075 or toc:Toce_0214.
Subsystem: Retinol metabolism

- 15(S)-HPETE + 2 GSH → 15(S)-HETE + H2O + Oxidized glutathione in the cytosol. Glutathione: 15-HPETE oxidoreductase (EC 1.11.1.9), encoded by hyh:D3Y59_01250.
- 5(S)-HPETE + 2 GSH → 5-HETE + H2O + Oxidized glutathione in the cytosol. Glutathione: 5-HPETE oxidoreductase (EC 1.11.1.9), encoded by hyh:D3Y59_01250.
Subsystem: Arachidonic acid metabolism

- Isochorismate + H2O ⇌ 2,3-Dihydroxy-2,3-dihydrobenzoate + Pyruvate in the cytosol. Isochorismate pyruvate-hydrolase (EC 3.3.2.1), encoded by thp:BG95_01290.
Subsystem: Biosynthesis of siderophore group nonribosomal peptides

- ATP + Dephospho-CoA ⇌ 2'-(5''-triphosphoribosyl)-3'-dephospho-CoA + Adenine in the cytosol. Atp:3'-Dephospho-Coa 5-Triphosphoribosyltransferase (EC 2.4.2.52, 2.7.8.25), encoded by auh:AWM75_07060.
Subsystem: citrate lyase activation

- S-Citramalate + Succinyl-CoA ⇌ L-Citramalyl-CoA + Succinate in the cytosol. Succinyl-CoA:citramalate CoA-transferase (EC 2.8.3.7), encoded by cau:Caur_0178.
Subsystem: C5-Branched dibasic acid metabolism

- Plasmenylethanolamine + H2O ⇌ 2-Acyl-1-(1-alkenyl)-sn-glycero-3-phosphate + H+ + Aminoethanol in the cytosol. R07385 (EC 3.1.4.4), encoded by dex:HWD60_04795.
Subsystem: Ether lipid metabolism

- dTDP-L-mycarose + Demethyllactenocin ⇌ Demethylmacrocin + dTDP in the cytosol. Dtdp-L-Mycarose:Demethyllactenocin 4'-O-Alpha-Mycarosyltransferase (EC 2.4.1.-), encoded by ag:AAD41824.
Subsystem: Biosynthesis of 12-, 14- and 16-membered macrolides

- Sulfatide + H2O ⇌ Cerebroside + Sulfate + H+ in the cytosol. Sulfatide sulfohydrolase (EC 3.1.6.1, 3.1.6.8), encoded by vir:X953_15095.
- Cerebroside + 5-acetamido-3,5-dideoxy-D-glycero-beta-D-galacto-non-2-ulopyranosonate ⇌ GM4 + H2O in the cytosol. Acylneuraminyl hydrolase (EC 3.2.1.18), encoded by tpyo:X956_00875.
Subsystem: Sphingolipid metabolism

- Estrone 3-sulfate + H2O → Estrone + Sulfate + H+ in the cytosol. Estrone 3-sulfate sulfohydrolase (EC 3.1.6.1, 3.1.6.2), encoded by vir:X953_15095.
Subsystem: Steroid hormone biosynthesis

- N-(6-Aminohexanoyl)-6-aminohexanoate + H2O ⇌ 2 Epsilcapramine in the cytosol. N-(6-Aminohexanoyl)-6-aminohexanoate amidohydrolase (EC 3.5.1.46), encoded by arr:ARUE_c40930.
Subsystem: nylon-6 oligomer degradation

- 1,4-Androstadiene-3,17-dione + NADH + O2 + H+ → 9alpha-Hydroxyandrosta-1,4-diene-3,17-dione + H2O + NAD in the cytosol. Androsta-1,4-Diene-3,17-Dione,Nadh:Oxygen Oxidoreductase (9Alpha-Hydroxylating) (EC 1.14.13.142), encoded by gmr:GmarT_59890.
Subsystem: Steroid degradation

- Nitrite [extracellular] + Nitrate [extracellular] ⇌ Nitrate [cytosol] + Nitrite [cytosol]. Trans-Rxn0-239.Cp, no gene assigned.
Subsystem: nitrate reduction I (denitrification)

- L-Histidine → Urocanate + NH3 in the cytosol. Histidase (EC 4.3.1.3), no gene assigned.
Subsystem: L-histidine degradation I

- p-Aminophenol + H2O + H+ ⇌ NH3 + Quinol in the cytosol. benzene-1,4-diol synthase (EC 3.5.4.-), no gene assigned.
Subsystem: 4-aminophenol degradation

- Isopentenyldiphosphate + Farnesyldiphosphate → trans,trans,cis-Geranylgeranyl diphosphate + PPi + H+ in the cytosol. Farnesyl Diphosphate:Isopentenyl Diphosphate Farnesyl Cistransferase (EC 2.5.1.-), no gene assigned.
Subsystem: rubber biosynthesis

- 2 Reduced-ferredoxins + 3 H+ + H2S + L-Aspartate4-semialdehyde ⇌ 2 Oxidized-ferredoxins + H2O + Homocysteine in the cytosol. rxn41427_c (EC 2.8.1.m), no gene assigned.
Subsystem: L-methionine biosynthesis IV (archaea)

- 16 H2O + 16 ATP + N2 + 8 Reduced-ferredoxins ⇌ 16 ADP + 16 Phosphate + 2 NH3 + 6 H+ + H2 + 8 Oxidized-ferredoxins in the cytosol. NITROGENASE-RXN (EC 1.18.6.1), no gene assigned.
Subsystem: nitrogen fixation I (ferredoxin)

- Geranyldiphosphate → PPi + H+ + (-)-beta-Phellandrene in the cytosol. (-)-Beta-Phellandrene Synthase (EC 4.2.3.52), no gene assigned.
Subsystem: oleoresin monoterpene volatiles biosynthesis

- 2 Fe2+ [extracellular] ⇌ 2 Fe2+ [cytosol]. RXN-9458.ce, no gene assigned.
Subsystem: iron reduction and absorption

- Pyruvate + L-Aspartate4-semialdehyde → Dihydrodipicolinate + 2 H2O + H+ in the cytosol. L-Aspartate-4-Semialdehyde Hydro-Lyase (Adding Pyruvate And Cyclizing) (EC 4.2.1.52), no gene assigned.
Subsystem: L-lysine biosynthesis I

- H2O [extracellular] + ATP [cytosol] + 3 H+ [extracellular] ⇌ ADP [cytosol] + Phosphate [cytosol] + 4 H+ [cytosol]. Coupling Factors (F0, F1 And Cf1) (EC 3.6.3.14, 7.1.2.2), no gene assigned.
Subsystem: ATP biosynthesis

- Undecaprenyl diphospho N-acetyl-glucosamine + UDP-N-acetyl-D-mannosamine ⇌ N-Acetyl-beta-D-mannosaminyl-1,4-N-acetyl-D- glucosaminyldiphosphoundecaprenol + UDP in the cytosol. Udp-N-Acetyl-D-Mannosamine:N-Acetyl-Beta-D-Glucosaminyldiphosphoundecaprenol Beta-1,4-N-Acetylmannosaminyltransferase (EC 2.4.1.187), no gene assigned.
Subsystem: poly(ribitol phosphate) wall teichoic acid biosynthesis I (B. subtilis)